Glyoxylate and dicarboxylate metabolism in Corynebacterium pseudotuberculosis (strain 1002)
Subsystem of Path2Models BMID000000142221, a genome-scale metabolic model of Corynebacterium pseudotuberculosis (strain 1002). It holds 14 reactions and 17 genes.
The model assigns no subsystems; reactions are grouped by the KEGG pathway of their KEGG reaction, so a group may be only a fragment of its pathway. Arrows are two-way because the pipeline did not curate directions.

- H2O + cis-aconitate(3-) <-> isocitrate(3-) in the intracellular. isocitrate hydro-lyase (cis-aconitate-forming) (EC 4.2.1.3), encoded by Cp1002_1075.
- H2O + cis-aconitate(3-) <-> citrate in the intracellular. citrate hydro-lyase (cis-aconitate-forming) (EC 4.2.1.3, 4.2.1.4), encoded by Cp1002_1075.
- H2O + acetyl-CoA(4-) + oxaloacetate <-> H(+) + CoA + citrate in the intracellular. acetyl-CoA:oxaloacetate C-acetyltransferase (thioester-hydrolysing) (EC 2.3.3.1, 2.3.3.3, 4.1.3.7), encoded by Cp1002_0604 or Cp1002_0651 or Cp1002_1158.
- H(+) + L-glutamine zwitterion + ADP + phosphate <-> NH4(+) + ATP + L-glutamate in the intracellular. L-Glutamate:ammonia ligase (ADP-forming) (EC 6.3.1.2), encoded by Cp1002_1444 or Cp1002_1480.
- glycine + (6S)-5,6,7,8-tetrahydrofolate + NAD(+) <-> NADH(2-) + CO(2) + NH4(+) + (6R)-5,10-methylenetetrahydrofolate in the intracellular. glycine synthase (EC 1.4.4.2, 1.8.1.4, 2.1.2.10), encoded by Cp1002_1438 or Cp1002_1437.
- (6R)-5,10-methylenetetrahydrofolate + H2O + glycine <-> L-serine + (6S)-5,6,7,8-tetrahydrofolate in the intracellular. 5,10-Methylenetetrahydrofolate:glycine hydroxymethyltransferase (EC 2.1.2.1), encoded by Cp1002_0728 or Cp1002_1437.
- L-serine + glyoxylate <-> glycine + 3-hydroxypyruvate in the intracellular. L-Serine:glyoxylate aminotransferase (EC 2.6.1.45), encoded by Cp1002_0728.
- H(+) + NADH(2-) + oxaloacetate <-> NAD(+) + (S)-malate in the intracellular. (S)-malate:NAD+ oxidoreductase (EC 1.1.1.299, 1.1.1.37, 1.1.1.38), encoded by Cp1002_1594.
- H(+) + 3-phospho-D-glycerate + ADP <-> D-glycerate + ATP in the intracellular. ATP:(R)-glycerate 3-phosphotransferase (EC 2.7.1.31), encoded by Cp1002_1340.
- succinyl-CoA(5-) <-> (R)-methylmalonyl-CoA(5-) in the intracellular. (R)-Methylmalonyl-CoA CoA-carbonylmutase (EC 5.4.99.2), encoded by Cp1002_1064 or Cp1002_1065.
- (R)-methylmalonyl-CoA(5-) <-> (S)-methylmalonyl-CoA(5-) in the intracellular. Methylmalonyl-CoA epimerase (EC 5.1.99.1), encoded by Cp1002_0851.
- H(+) + (S)-methylmalonyl-CoA(5-) + ADP + phosphate <-> ATP + bicarbonate + propionyl-CoA(4-) in the intracellular. Propanoyl-CoA:carbon-dioxide ligase (ADP-forming) (EC 6.4.1.3), encoded by Cp1002_0486 or Cp1002_0487.
- 2 H2O + dioxygen <-> 2 hydrogen peroxide in the intracellular. hydrogen-peroxide:hydrogen-peroxide oxidoreductase (EC 1.11.1.21, 1.11.1.6), encoded by Cp1002_0173.
- (2S)-ethylmalonyl-CoA <-> (S)-ethylmalonyl-CoA in the intracellular. (2S)-ethylmalonyl-CoA epimerase (EC 5.1.99.1), encoded by Cp1002_0851.